One subsystem of Path2Models BMID000000140240, a genome-scale metabolic model of Mycoplasma mycoides subsp. capri LC str. 95010: 1 reaction and 1 gene.
The model assigns no subsystems; reactions are grouped by the KEGG pathway of their KEGG reaction, so a group may be only a fragment of its pathway. Arrows are two-way because the pipeline did not curate directions.

- H(+) + beta-D-glucose 6-phosphate(2-) + ADP ⇌ ATP + D-glucopyranose in the intracellular. ATP:D-glucose 6-phosphotransferase (EC 2.7.1.1, 2.7.1.2), encoded by MLC_7910.

Subsystem: Butirosin and neomycin biosynthesis